Cardiolipin Biosynthesis CL(10:0/14:0/a-15:0/18:0) (SMP0177606, PW179298)

Organism: Homo sapiens
Category: Metabolic

Summary:
Cardiolipin (CL) is an important component of the inner mitochondrial membrane where it constitutes about 20% of the total lipid composition. It is essential for the optimal function of numerous enzymes that are involved in mitochondrial energy metabolism (Wikipedia). Cardiolipin biosynthesis occurs mainly in the mitochondria, but there also exists an alternative synthesis route for CDP-diacylglycerol that takes place in the endoplasmic reticulum. This second route may supplement this pathway. All membrane-localized enzymes are coloured dark green in the image. First, dihydroxyacetone phosphate (or glycerone phosphate) from glycolysis is used by the cytosolic enzyme glycerol-3-phosphate dehydrogenase [NAD(+)] to synthesize sn-glycerol 3-phosphate. Second, the mitochondrial outer membrane enzyme glycerol-3-phosphate acyltransferase esterifies an acyl-group to the sn-1 position of sn-glycerol 3-phosphate to form 1-acyl-sn-glycerol 3-phosphate (lysophosphatidic acid or LPA). Third, the enzyme 1-acyl-sn-glycerol-3-phosphate acyltransferase converts LPA into phosphatidic acid (PA or 1,2-diacyl-sn-glycerol 3-phosphate) by esterifying an acyl-group to the sn-2 position of the glycerol backbone. PA is then transferred to the inner mitochondrial membrane to continue cardiolipin synthesis. Fourth, magnesium-dependent phosphatidate cytidylyltransferase catalyzes the conversion of PA into CDP-diacylglycerol. Fifth, CDP-diacylglycerol--glycerol-3-phosphate 3-phosphatidyltransferase synthesizes phosphatidylglycerophosphate (PGP). Sixth, phosphatidylglycerophosphatase and protein-tyrosine phosphatase dephosphorylates PGP to form phosphatidylglycerol (PG). Last, cardiolipin synthase catalyzes the synthesis of cardiolipin by transferring a phosphatidyl group from a second CDP-diacylglycerol to PG. It requires a divalent metal cation cofactor.

Reactions among these elements:
1. Dihydroxyacetone phosphate + NADH => Glycerol 3-phosphate + NAD; catalyst: Glycerol-3-phosphate dehydrogenase [NAD(+)], cytoplasmic (GPD1)
2. Decanoyl-CoA + Glycerol 3-phosphate => Coenzyme A + LysoPA(10:0/0:0); catalyst: Glycerol-3-phosphate acyltransferase (GPAM), glycerol-3-phosphate acyltransferase
3. LysoPA(10:0/0:0) + Tetradecanoyl-CoA  => Coenzyme A + PA(10:0/14:0); catalyst: 1-Acyl-sn-glycerol-3-phosphate acyltransferase epsilon

Proteins:
Glycerol-3-phosphate dehydrogenase [NAD(+)], cytoplasmic (GPD1, P21695); 1-Acyl-sn-glycerol-3-phosphate acyltransferase epsilon (AGPAT5, Q9NUQ2); Phosphatidate cytidylyltransferase 2 (CDS2, O95674); CDP-diacylglycerol--glycerol-3-phosphate 3-phosphatidyltransferase, mitochondrial (PGS1, Q32NB8); Phosphatidylglycerophosphatase and protein-tyrosine phosphatase 1 (PTPMT1, Q8WUK0); Cardiolipin synthase (CRLS1, Q9UJA2); Glycerol-3-phosphate acyltransferase

Genes in the diagram:
GPAM

Metabolites:
CDP-DG(10:0/14:0); Coenzyme A; Cytidine monophosphate; Cytidine triphosphate; Decanoyl-CoA; Dihydroxyacetone phosphate; Glycerol 3-phosphate; Hydrogen Ion; LysoPA(10:0/0:0); NAD; NADH; PA(10:0/14:0); PG(16:0/16:0); PGP(10:0/14:0); Phosphate; Pyrophosphate; Tetradecanoyl-CoA ; Water

References:
PMID 16678169, PMID 21173190, PMID 22409430, PMID 16460752, PMID 24549054, PMID 7772607, PMID 14702039, PMID 17974005